One subsystem of 1262898.0 (lanl/friendlyNets), a genome-scale metabolic model of Faecalibacterium sp. CAG:82: 5 reactions and 3 genes.
The model file names no subsystems; reactions are grouped by the subsystem or pathway that their identifiers have in BiGG, VMH, KEGG or MetaCyc, so a group may be only a fragment of its pathway.

- Malonyl-acp-methyl-ester + Malonyl-acyl-carrierprotein- ⇌ CO2 + ACP + 3-Ketoglutaryl-ACP-methyl-ester in the cytosol. 3-oxo-glutaryl-[acp] methyl ester synthase, encoded by CDC30020.1.
- 3-Ketoglutaryl-ACP-methyl-ester + NADPH + H+ ⇌ 3-Hydroxyglutaryl-ACP-methyl-ester + NADP in the cytosol. 3-oxo-glutaryl-[acp] methyl ester reductase (EC 1.1.1.100), encoded by CDC30022.1.
- 3-Hydroxyglutaryl-ACP-methyl-ester → Enoylglutaryl-ACP-methyl-esters + H2O in the cytosol. RXN-11477 (EC 4.2.1.59), encoded by CDC30018.1.
- 3-Ketopimeloyl-ACP-methyl-esters + NADPH + H+ ⇌ NADP + 3-hydroxypimeloyl-ACP-methyl-esters in the cytosol. 3-oxo-pimeloyl-[acp] methyl ester reductase (EC 1.1.1.100), encoded by CDC30022.1.
- 3-hydroxypimeloyl-ACP-methyl-esters → Enoylpimeloyl-ACP-methyl-esters + H2O in the cytosol. RXN-11481 (EC 4.2.1.59), encoded by CDC30018.1.

Subsystem: biotin biosynthesis I